One subsystem of RECON4_modified (SysBioChalmers/EnzymeConstrained_humanModels), a genome-scale metabolic model of an organism or community that the file does not name: 82 reactions and 69 genes.

- PPi + trans,trans,cis-geranyl-geranyl-pp <=> dimethylallyl-PP + farnesyl-PP in the cytosol. (2E, 6E)-Farnesyl Diphosphate Synthase (EC 2.5.1.10), encoded by GGPS1 or FDPS.
- isopentenyl-pPP + 17.6 trans,trans,cis-geranyl-geranyl-pp => 0.1 dehydrodolichol-diphosphate + 17.6 PPi in the cytosol. HMR_7254 (EC 2.5.1.87), encoded by DHDDS.
- dehydrodolichol-diphosphate => dolichyl-diphosphate in the cytosol. HMR 7255, no gene assigned.
- dolichyl-diphosphate + H2O => dolichyl-phosphate + Pi in the cytosol. Dolichyl-Diphosphate Phosphohydrolase (EC 3.6.1.43), encoded by DOLPP1.
- dolichyl-phosphate + UDP-N-acetylglucosamine => N-acetyl-D-glucosaminyldiphosphodolichol + UMP in the cytosol. HMR_7264 (EC 2.7.8.15), encoded by DPAGT1.
- N-acetyl-D-glucosaminyldiphosphodolichol + UDP-N-acetylglucosamine => N,N-chitobiosyldiphosphodolichol + UDP in the cytosol. HMR_7265 (EC 2.4.1.141), encoded by ALG13 or ALG14.
- GDP-mannose + N,N-chitobiosyldiphosphodolichol => beta-D-mannosyldiacetylchitobiosyldiphosphodolichol + GDP in the cytosol. HMR_7266 (EC 2.4.1.142), encoded by ALG1.
- beta-D-mannosyldiacetylchitobiosyldiphosphodolichol + GDP-mannose => alpha-D-mannosyl-beta-D-mannosyl-diacetylchitobiosyldiphosphodolichol + GDP in the cytosol. HMR_7267 (EC 2.4.1.132), encoded by ALG2.
- alpha-D-mannosyl-beta-D-mannosyl-diacetylchitobiosyldiphosphodolichol + GDP-mannose => G00005 + GDP in the cytosol. HMR_7268 (EC 2.4.1.257), encoded by ALG2.
- G00005 + GDP-mannose => G10526 + GDP in the cytosol. HMR_7269 (EC 2.4.1.131), encoded by ALG11.
- G10526 + GDP-mannose => G00006 + GDP in the cytosol. HMR_7270 (EC 2.4.1.131), encoded by ALG11.
- dolichyl-phosphate + GDP-mannose => dolichyl-phosphate-D-mannose + GDP in the cytosol. HMR_7271 (EC 2.4.1.83), encoded by DPM1 or DPM2 or DPM3.
- dehydrodolichol-diphosphate + H2O => dehydrodolichol-phosphate + Pi in the cytosol. HMR_7258, no gene assigned.
- dehydrodolichol-phosphate + H2O => dehydrodolichol + Pi in the cytosol. HMR_7259, no gene assigned.
- dehydrodolichol + H+ + NADPH => dolichol + NADP+ in the cytosol. HMR_7260, no gene assigned.
- CTP + dolichol => CDP + dolichyl-phosphate in the cytosol. HMR_7263 (EC 2.7.1.108), encoded by DOLK.
- dolichyl-phosphate-D-mannose + G00006 => dolichyl-phosphate + G10595 in the endoplasmic reticulum. HMR_7274 (EC 2.4.1.258), encoded by ALG3.
- dolichyl-phosphate + H2O => dolichol + Pi in the endoplasmic reticulum. HMR_7261 (EC 2.4.1.256), encoded by ALG10.
- dolichyl-phosphate + UDP-glucose => dolichyl-D-glucosyl-phosphate + UDP in the endoplasmic reticulum. UDPglucose:Dolichyl-Phosphate Beta-D-Glucosyltransferase (EC 2.4.1.117), encoded by ALG5.
- dolichyl-D-glucosyl-phosphate + G00007 => dolichyl-phosphate + G10598 in the endoplasmic reticulum. HMR_7279 (EC 2.4.1.267), encoded by ALG6.
- dolichyl-D-glucosyl-phosphate + G10598 => dolichyl-phosphate + G10599 in the endoplasmic reticulum. HMR_7280 (EC 2.4.1.265), encoded by ALG8.
- dolichyl-D-glucosyl-phosphate + G10599 => (Glc)3 (GlcNAc)2 (Man)9 (PP-Dol)1 + dolichyl-phosphate in the endoplasmic reticulum. HMR_7281 (EC 2.4.1.256), encoded by ALG10 or ALG10B.
- (Glc)3 (GlcNAc)2 (Man)9 (PP-Dol)1 + L-asparagine => (alpha-D-Glucosyl)3-(alpha-D-mannosyl)8-beta-D-mannosyl-diacetylchitobiosyl-L-asparagine (protein) + dolichyl-diphosphate in the endoplasmic reticulum. HMR_7285 (EC 2.4.99.18), encoded by TUSC3 or RPN2 or DAD1 or STT3A or STT3B or RPN1 or DDOST.
- (alpha-D-Glucosyl)3-(alpha-D-mannosyl)8-beta-D-mannosyl-diacetylchitobiosyl-L-asparagine (protein) + H2O => (alpha-D-Glucosyl)2-(alpha-D-mannosyl)8-beta-D-mannosyl-diacetylchitobiosyl-L-asparagine (protein) + glucose in the endoplasmic reticulum. HMR_7286 (EC 3.2.1.106), encoded by MOGS.
- (alpha-D-Glucosyl)2-(alpha-D-mannosyl)8-beta-D-mannosyl-diacetylchitobiosyl-L-asparagine (protein) + H2O => (alpha-D-Glucosyl)-(alpha-D-mannosyl)8-beta-D-mannosyl-diacetylchitobiosyl-L-asparagine (protein) + glucose in the endoplasmic reticulum. HMR_7287 (EC 3.2.1.84), encoded by GANAB.
- (alpha-D-Glucosyl)-(alpha-D-mannosyl)8-beta-D-mannosyl-diacetylchitobiosyl-L-asparagine (protein) + H2O => glucosyl-(alpha-D-mannosyl)7-beta-D-mannosyl-diacetylchitobiosyl-L-asparagine, isoform C (protein) + mannose in the endoplasmic reticulum. HMR_7288, no gene assigned.
- glucosyl-(alpha-D-mannosyl)7-beta-D-mannosyl-diacetylchitobiosyl-L-asparagine, isoform C (protein) + H2O => glucosyl-(alpha-D-mannosyl)6-beta-D-mannosyl-diacetylchitobiosyl-L-asparagine (protein) + mannose in the endoplasmic reticulum. HMR_7291 (EC 3.2.1.113), encoded by MAN1A1 or MAN1C1 or MAN1B1 or MAN1A2.
- (alpha-D-Glucosyl)-(alpha-D-mannosyl)8-beta-D-mannosyl-diacetylchitobiosyl-L-asparagine (protein) + H2O => glucosyl-(alpha-D-mannosyl)7-beta-D-mannosyl-diacetylchitobiosyl-L-asparagine, isoform B (protein) + mannose in the endoplasmic reticulum. HMR_7289 (EC 3.2.1.113), encoded by MAN1A1 or MAN1C1 or MAN1B1 or MAN1A2.
- glucosyl-(alpha-D-mannosyl)7-beta-D-mannosyl-diacetylchitobiosyl-L-asparagine, isoform B (protein) + H2O => glucosyl-(alpha-D-mannosyl)6-beta-D-mannosyl-diacetylchitobiosyl-L-asparagine (protein) + mannose in the endoplasmic reticulum. HMR_7292, no gene assigned.
- (alpha-D-Glucosyl)-(alpha-D-mannosyl)8-beta-D-mannosyl-diacetylchitobiosyl-L-asparagine (protein) + H2O => (alpha-D-mannosyl)8-beta-D-mannosyl-diacetylchitobiosyl-L-asparagine (protein) + glucose in the endoplasmic reticulum. HMR_7290, no gene assigned.
- (alpha-D-mannosyl)8-beta-D-mannosyl-diacetylchitobiosyl-L-asparagine (protein) + H2O => (alpha-D-mannosyl)7-beta-D-mannosyl-diacetylchitobiosyl-L-asparagine, isoform B (protein) + mannose in the endoplasmic reticulum. HMR_7293 (EC 3.2.1.113), encoded by MAN1A1 or MAN1C1 or MAN1B1 or MAN1A2.
- dolichyl-diphosphate + H2O => dolichyl-phosphate + Pi in the endoplasmic reticulum. HMR_8691, encoded by DOLPP1.
- dolichyl-D-glucosyl-phosphate + H2O => dolichyl-phosphate + glucose in the endoplasmic reticulum. HMR_8692, no gene assigned.
- dolichyl-phosphate-D-mannose + G10595 => dolichyl-phosphate + G10596 in the endoplasmic reticulum. HMR_7275 (EC 2.4.1.259), encoded by ALG9.
- dolichyl-phosphate-D-mannose + G10596 => dolichyl-phosphate + G10597 in the endoplasmic reticulum. HMR_7276 (EC 2.4.1.260), encoded by ALG12.
- dolichyl-phosphate-D-mannose + G10597 => dolichyl-phosphate + G00007 in the endoplasmic reticulum. HMR_7277 (EC 2.4.1.261), encoded by ALG9.
- (alpha-D-Glucosyl)3-(alpha-D-mannosyl)8-beta-D-mannosyl-diacetylchitobiosyl-L-asparagine (protein) + 4 H2O => (alpha-D-mannosyl)7-beta-D-mannosyl-diacetylchitobiosyl-L-asparagine, isoform A (protein) + 3 glucose + mannose in the Golgi apparatus. HMR_7301, no gene assigned.
- (alpha-D-mannosyl)7-beta-D-mannosyl-diacetylchitobiosyl-L-asparagine, isoform A (protein) + H2O => (alpha-D-mannosyl)6-beta-D-mannosyl-diacetylchitobiosyl-L-asparagine (protein) (A) + mannose in the Golgi apparatus. HMR_7310 (EC 3.2.1.113), encoded by MAN1A1 or MAN1C1 or MAN1B1 or MAN1A2.
- (alpha-D-mannosyl)6-beta-D-mannosyl-diacetylchitobiosyl-L-asparagine (protein) (A) + H2O => (alpha-D-mannosyl)5-beta-D-mannosyl-diacetylchitobiosyl-L-asparagine (protein) (C) + mannose in the Golgi apparatus. HMR_7315 (EC 3.2.1.113), encoded by MAN1A1 or MAN1C1 or MAN1B1 or MAN1A2.
- (alpha-D-mannosyl)5-beta-D-mannosyl-diacetylchitobiosyl-L-asparagine (protein) (C) + H2O => (alpha-D-mannosyl)4-beta-D-mannosyl-diacetylchitobiosyl-L-asparagine (protein) + mannose in the Golgi apparatus. HMR_7320 (EC 3.2.1.113), encoded by MAN1A1 or MAN1C1 or MAN1B1 or MAN1A2.
- (alpha-D-mannosyl)4-beta-D-mannosyl-diacetylchitobiosyl-L-asparagine (protein) + UDP-N-acetylglucosamine => nm4masn + UDP in the Golgi apparatus. HMR_7323 (EC 2.4.1.101), encoded by MGAT1.
- 2 H2O + nm4masn => 2 mannose + nm2masn in the Golgi apparatus. HMR_7324 (EC 3.2.1.114), encoded by MAN2A1 or MAN2A2.
- nm2masn + UDP-N-acetylglucosamine => n2m2masn + UDP in the Golgi apparatus. HMR_7325 (EC 2.4.1.143), encoded by MGAT2.
- n2m2masn + UDP-N-acetylglucosamine => n2m2nmasn + UDP in the Golgi apparatus. HMR_7326 (EC 2.4.1.144), encoded by MGAT3.
- n2m2masn + UDP-N-acetylglucosamine => G00020 + UDP in the Golgi apparatus. HMR_7327 (EC 2.4.1.145), encoded by MGAT4A or MGAT4B or MGAT4C.
- G00020 + UDP-N-acetylglucosamine => G00021 + UDP in the Golgi apparatus. HMR 7328 (EC 2.4.1.155), encoded by MGAT5.
- G00021 + UDP-N-acetylglucosamine => G00022 + UDP in the Golgi apparatus. Alpha-1, 6-Mannosyl-Glycoprotein 4-Beta-N-Acetylglucosaminyltransferase (EC 2.4.1.201), encoded by MGAT4C.
- GDP-L-fucose + n2m2masn => fn2m2masn + GDP in the Golgi apparatus. HMR_7332 (EC 2.4.1.68), encoded by FUT8.
- fn2m2masn + 2 UDP-galactose => l2fn2m2masn + 2 UDP in the Golgi apparatus. HMR_7333 (EC 2.4.1.38), encoded by B4GALT1 or B4GALT2 or B4GALT5 or B4GALT3.
- 2 CMP-N-acetylneuraminate + l2fn2m2masn => 2 CMP + PA6 in the Golgi apparatus. HMR_7334 (EC 2.4.99.1), encoded by ST6GAL1 or ST6GAL2.
- n2m2masn + UDP-N-acetylglucosamine => n3m2masn + UDP in the Golgi apparatus. HMR_8693 (EC 2.4.1.145), encoded by MGAT4A or MGAT4B or MGAT4C.
- n3m2masn + UDP-N-acetylglucosamine => n4m2masn + UDP in the Golgi apparatus. HMR_8694 (EC 2.4.1.155), encoded by MGAT5.
- n4m2masn + UDP-N-acetylglucosamine => n5m2masn + UDP in the Golgi apparatus. HMR_8695, no gene assigned.
- (alpha-D-mannosyl)7-beta-D-mannosyl-diacetylchitobiosyl-L-asparagine, isoform A (protein) + H2O => (alpha-D-mannosyl)6-beta-D-mannosyl-diacetylchitobiosyl-L-asparagine (protein) (C) + mannose in the Golgi apparatus. HMR_7313 (EC 3.2.1.113), encoded by MAN1A1 or MAN1C1 or MAN1B1 or MAN1A2.
- (alpha-D-mannosyl)6-beta-D-mannosyl-diacetylchitobiosyl-L-asparagine (protein) (C) + H2O => (alpha-D-mannosyl)5-beta-D-mannosyl-diacetylchitobiosyl-L-asparagine (protein) (C) + mannose in the Golgi apparatus. HMR_7319 (EC 3.2.1.113), encoded by MAN1A1 or MAN1C1 or MAN1B1 or MAN1A2.
- (alpha-D-Glucosyl)2-(alpha-D-mannosyl)8-beta-D-mannosyl-diacetylchitobiosyl-L-asparagine (protein) + 3 H2O => (alpha-D-mannosyl)7-beta-D-mannosyl-diacetylchitobiosyl-L-asparagine, isoform A (protein) + 2 glucose + mannose in the Golgi apparatus. HMR_7302, no gene assigned.
- (alpha-D-Glucosyl)-(alpha-D-mannosyl)8-beta-D-mannosyl-diacetylchitobiosyl-L-asparagine (protein) + 2 H2O => (alpha-D-mannosyl)7-beta-D-mannosyl-diacetylchitobiosyl-L-asparagine, isoform A (protein) + glucose + mannose in the Golgi apparatus. HMR_7303, no gene assigned.
- glucosyl-(alpha-D-mannosyl)7-beta-D-mannosyl-diacetylchitobiosyl-L-asparagine, isoform C (protein) + 2 H2O => (alpha-D-mannosyl)6-beta-D-mannosyl-diacetylchitobiosyl-L-asparagine (protein) (C) + glucose + mannose in the Golgi apparatus. HMR_7304, no gene assigned.
- glucosyl-(alpha-D-mannosyl)7-beta-D-mannosyl-diacetylchitobiosyl-L-asparagine, isoform B (protein) + 2 H2O => (alpha-D-mannosyl)6-beta-D-mannosyl-diacetylchitobiosyl-L-asparagine (protein) (B2) + glucose + mannose in the Golgi apparatus. HMR_7305, no gene assigned.
- (alpha-D-mannosyl)6-beta-D-mannosyl-diacetylchitobiosyl-L-asparagine (protein) (B2) + H2O => (alpha-D-mannosyl)5-beta-D-mannosyl-diacetylchitobiosyl-L-asparagine (protein) (B1) + mannose in the Golgi apparatus. HMR_7317 (EC 3.2.1.113), encoded by MAN1A1 or MAN1C1 or MAN1B1 or MAN1A2.
- (alpha-D-mannosyl)5-beta-D-mannosyl-diacetylchitobiosyl-L-asparagine (protein) (B1) + H2O => (alpha-D-mannosyl)4-beta-D-mannosyl-diacetylchitobiosyl-L-asparagine (protein) + mannose in the Golgi apparatus. HMR_7321 (EC 3.2.1.113), encoded by MAN1A1 or MAN1C1 or MAN1B1 or MAN1A2.
- (alpha-D-mannosyl)6-beta-D-mannosyl-diacetylchitobiosyl-L-asparagine (protein) (B2) + H2O => (alpha-D-mannosyl)5-beta-D-mannosyl-diacetylchitobiosyl-L-asparagine (protein) (B2) + mannose in the Golgi apparatus. HMR_7318 (EC 3.2.1.113), encoded by MAN1A1 or MAN1C1 or MAN1B1 or MAN1A2.
- (alpha-D-mannosyl)5-beta-D-mannosyl-diacetylchitobiosyl-L-asparagine (protein) (B2) + H2O => (alpha-D-mannosyl)4-beta-D-mannosyl-diacetylchitobiosyl-L-asparagine (protein) + mannose in the Golgi apparatus. HMR_7322 (EC 3.2.1.113), encoded by MAN1A1 or MAN1C1 or MAN1B1 or MAN1A2.
- glucosyl-(alpha-D-mannosyl)6-beta-D-mannosyl-diacetylchitobiosyl-L-asparagine (protein) + 2 H2O => (alpha-D-mannosyl)5-beta-D-mannosyl-diacetylchitobiosyl-L-asparagine (protein) (B1) + glucose + mannose in the Golgi apparatus. HMR_7306, no gene assigned.
- (alpha-D-mannosyl)8-beta-D-mannosyl-diacetylchitobiosyl-L-asparagine (protein) + H2O => (alpha-D-mannosyl)7-beta-D-mannosyl-diacetylchitobiosyl-L-asparagine, isoform A (protein) + mannose in the Golgi apparatus. HMR_7308 (EC 3.2.1.113), encoded by MAN1A1 or MAN1C1 or MAN1B1 or MAN1A2.
- (alpha-D-mannosyl)8-beta-D-mannosyl-diacetylchitobiosyl-L-asparagine (protein) + H2O => (alpha-D-mannosyl)7-beta-D-mannosyl-diacetylchitobiosyl-L-asparagine, isoform C (protein) + mannose in the Golgi apparatus. HMR_7309 (EC 3.2.1.113), encoded by MAN1A1 or MAN1C1 or MAN1B1 or MAN1A2.
- (alpha-D-mannosyl)7-beta-D-mannosyl-diacetylchitobiosyl-L-asparagine, isoform C (protein) + H2O => (alpha-D-mannosyl)6-beta-D-mannosyl-diacetylchitobiosyl-L-asparagine (protein) (C) + mannose in the Golgi apparatus. HMR_7314 (EC 3.2.1.113), encoded by MAN1A1 or MAN1C1 or MAN1B1 or MAN1A2.
- (alpha-D-mannosyl)7-beta-D-mannosyl-diacetylchitobiosyl-L-asparagine, isoform B (protein) + H2O => (alpha-D-mannosyl)6-beta-D-mannosyl-diacetylchitobiosyl-L-asparagine (protein) (B1) + mannose in the Golgi apparatus. HMR_7311 (EC 3.2.1.113), encoded by MAN1A1 or MAN1C1 or MAN1B1 or MAN1A2.
- (alpha-D-mannosyl)6-beta-D-mannosyl-diacetylchitobiosyl-L-asparagine (protein) (B1) + H2O => (alpha-D-mannosyl)5-beta-D-mannosyl-diacetylchitobiosyl-L-asparagine (protein) (B1) + mannose in the Golgi apparatus. HMR_7316 (EC 3.2.1.113), encoded by MAN1A1 or MAN1C1 or MAN1B1 or MAN1A2.
- (alpha-D-mannosyl)7-beta-D-mannosyl-diacetylchitobiosyl-L-asparagine, isoform B (protein) + H2O => (alpha-D-mannosyl)6-beta-D-mannosyl-diacetylchitobiosyl-L-asparagine (protein) (B2) + mannose in the Golgi apparatus. HMR_7312 (EC 3.2.1.113), encoded by MAN1A1 or MAN1C1 or MAN1B1 or MAN1A2.
- H2O + PA6 => 6-deoxy-L-galactose + de-Fuc form of PA6 in the extracellular. HMR_7580 (EC 3.2.1.51), encoded by FUCA2 or FUCA1.
- H2O + PA6 => 6-deoxy-L-galactose + de-Fuc form of PA6 in the lysosome. HMR_7582 (EC 3.2.1.51), encoded by FUCA2 or FUCA1.
- de-Fuc form of PA6 + H2O => L-asparagine + de-Fuc form of PA6 (wo peptide linkage) in the lysosome. HMR_7574 (EC 3.5.1.26), encoded by AGA.
- de-Fuc form of PA6 (wo peptide linkage) + H2O => de-Fuc, GlcNAc removed PA6 (wo peptide linkage) + N-acetylglucosamine in the lysosome. HMR_7575 (EC 3.2.1.96), encoded by ENGASE.
- de-Fuc, GlcNAc removed PA6 (wo peptide linkage) + 2 H2O => l2n2m2mn + 2 N-acetylneuraminate in the lysosome. HMR_7576 (EC 3.4.16.5, 3.2.1.18, 3.2.1.23), encoded by CTSA or NEU2 or NEU3 or GLB1 or NEU4 or NEU1 or NEU1.
- 2 H2O + l2n2m2mn => 2 galactose + n2m2mn in the lysosome. HMR_7577 (EC 3.1.6.4, 3.2.1.18, 3.2.1.23, 3.4.16.5), encoded by CTSA or GALNS or GLB1 or NEU1.
- 2 H2O + n2m2mn => (alpha-D-mannosyl)2-beta-D-mannosyl-N-acetylglucosamine + 2 N-acetylglucosamine in the lysosome. HMR_7578 (EC 3.2.1.52), encoded by HEXB or HEXDC or HEXA.
- (alpha-D-mannosyl)2-beta-D-mannosyl-N-acetylglucosamine + 2 H2O => beta-1,4-mannose-N-acetylglucosamine + 2 mannose in the lysosome. HMR_7428 (EC 3.2.1.24), encoded by MAN2B2 or MAN2B1 or MAN2C1.
- beta-1,4-mannose-N-acetylglucosamine + H2O => mannose + N-acetylglucosamine in the lysosome. HMR_7429 (EC 3.2.1.25), encoded by MANBA.
- H2O + n2m2nmasn => L-asparagine + n2m2nm in the lysosome. HMR_7585 (EC 3.5.1.26), encoded by AGA.
- H2O + n2m2nm => n2m2nmn + N-acetylglucosamine in the lysosome. HMR_7586, encoded by ENGASE.
- 3 H2O + n2m2nmn => (alpha-D-mannosyl)2-beta-D-mannosyl-N-acetylglucosamine + 3 N-acetylglucosamine in the lysosome. HMR_7587 (EC 3.2.1.52), encoded by HEXB or HEXDC or HEXA.

Genes: GGPS1, FDPS, DHDDS, DOLPP1, ALG10, DOLK, DPAGT1, ALG13, ALG14, ALG1, ALG2, ALG11, DPM1, DPM2, DPM3, ALG3, ALG9, ALG12, ALG5, ALG6, ALG8, ALG10B, TUSC3, RPN2, DAD1, STT3A, STT3B, RPN1, DDOST, MOGS, GANAB, MAN1A1, MAN1C1, MAN1B1, MAN1A2, MGAT1, MAN2A1, MAN2A2, MGAT2, MGAT3, MGAT4A, MGAT4B, MGAT4C, MGAT5, FUT8, B4GALT1, B4GALT2, B4GALT5, B4GALT3, ST6GAL1, ST6GAL2, MAN2B2, MAN2B1, MAN2C1, MANBA, AGA, ENGASE, CTSA, NEU2, NEU3, GLB1, NEU4, NEU1, GALNS, HEXB, HEXDC, HEXA, FUCA2, FUCA1

Subsystem: N-glycan metabolism